Riboflavin metabolism in Secundilactobacillus collinoides DSM 20515 = JCM 1123
Subsystem of Lactobacillus collinoides DSM 20515 = JCM 1123 (Tjmoutinho/Lactobacillus), a genome-scale metabolic model of Secundilactobacillus collinoides DSM 20515 = JCM 1123. It holds 8 reactions and 14 genes.
The model file names no subsystems; reactions are grouped by the subsystem or pathway that their identifiers have in BiGG, VMH, KEGG or MetaCyc, so a group may be only a fragment of its pathway.

reaction | equation | compartment | EC | gene rule | PMID
rxn05040_c: D-ribulose 5-phosphate formate-lyase (L-3,4-dihydroxybutan-2-one 4-phosphate-forming) | D-Ribulose5-phosphate => Formate + H+ + 3-4-dihydroxy-2-butanone4-phosphate | cytosol | 4.1.99.12 | (1423733_._3_._peg_._4659 or 1423733_._3_._peg_._4660) and (1423733_._3_._peg_._4659 or 1423733_._3_._peg_._4660) | -
rxn03080_c: 5-amino-6-(D-ribitylamino)uracil butanedionetransferase | 4--1-D-Ribitylamino-5-aminouracil + 3-4-dihydroxy-2-butanone4-phosphate <=> 2 H2O + Phosphate + H+ + 6-7-Dimethyl-8--1-D-ribityllumazine | cytosol | 2.5.1.78 | 1423733_._3_._peg_._4661 or 1423733_._3_._peg_._4662 | -
rxn00048_c: 6,7-Dimethyl-8-(1-D-ribityl)lumazine:6,7-dimethyl-8-(1-D-ribityl)lumazine 2,3-butanediyltransferase | H+ + 2 6-7-Dimethyl-8--1-D-ribityllumazine => Riboflavin + 4--1-D-Ribitylamino-5-aminouracil | cytosol | 2.5.1.9 | 1423733_._3_._peg_._4658 | -
rxn00392_c: ATP:riboflavin 5'-phosphotransferase | ATP + Riboflavin <=> ADP + FMN + H+ | cytosol | 2.7.1.26 | (1423733_._3_._peg_._3559 or 1423733_._3_._peg_._3560 or 1423733_._3_._peg_._3810 or 1423733_._3_._peg_._3811) and (1423733_._3_._peg_._3559 or 1423733_._3_._peg_._3560 or 1423733_._3_._peg_._3810 or 1423733_._3_._peg_._3811) | -
rxn00122_c: ATP:FMN adenylyltransferase | ATP + FMN => PPi + FAD | cytosol | 2.7.7.2 | (1423733_._3_._peg_._3559 or 1423733_._3_._peg_._3560 or 1423733_._3_._peg_._3810 or 1423733_._3_._peg_._3811) and (1423733_._3_._peg_._3559 or 1423733_._3_._peg_._3560 or 1423733_._3_._peg_._3810 or 1423733_._3_._peg_._3811) | -
rxn00300_c: GTP 7,8-8,9-dihydrolase (diphosphate-forming) | 3 H2O + GTP => PPi + Formate + 3 H+ + 2,5-Diamino-6-(5'-phosphoribosylamino)-4-pyrimidineone | cytosol | 3.5.4.25 | 1423733_._3_._peg_._4659 or 1423733_._3_._peg_._4660 | -
rxn02475_c: 2,5-Diamino-6-hydroxy-4-(5-phosphoribosylamino)-pyrimidine 2-aminohydrolase | H2O + H+ + 2,5-Diamino-6-(5'-phosphoribosylamino)-4-pyrimidineone => NH3 + 5-Amino-6--5-phosphoribosylaminouracil | cytosol | 3.5.4.26 | ((1423733_._3_._peg_._4656 or 1423733_._3_._peg_._4657) and (1423733_._3_._peg_._4656 or 1423733_._3_._peg_._4657)) or (1423733_._3_._peg_._2705 or 1423733_._3_._peg_._4784 or 1423733_._3_._peg_._4785) | -
rxn02474_c: 5-amino-6-(5-phosphoribitylamino)uracil:NADP+ 1'-oxidoreductase | NADP + 5-Amino-6--5-phosphoribitylaminouracil <=> NADPH + H+ + 5-Amino-6--5-phosphoribosylaminouracil | cytosol | 1.1.1.193 | (1423733_._3_._peg_._4656 or 1423733_._3_._peg_._4657) or (1423733_._3_._peg_._4656 or 1423733_._3_._peg_._4657) | -

Genes: 1423733_._3_._peg_._4659, 1423733_._3_._peg_._4660, 1423733_._3_._peg_._3559, 1423733_._3_._peg_._3560, 1423733_._3_._peg_._3810, 1423733_._3_._peg_._3811, 1423733_._3_._peg_._4661, 1423733_._3_._peg_._4662, 1423733_._3_._peg_._4658, 1423733_._3_._peg_._4656, 1423733_._3_._peg_._4657, 1423733_._3_._peg_._2705, 1423733_._3_._peg_._4784, 1423733_._3_._peg_._4785